SRR9275541.asm1 (Gibbons-Lab/2021_microbiome_course_data): One carbon pool by folate
Organism: an organism or community that the file does not name
3 reactions and 4 genes.
The model file names no subsystems; reactions are grouped by the subsystem or pathway that their identifiers have in BiGG, VMH, KEGG or MetaCyc, so a group may be only a fragment of its pathway.

1. Dihydrofolate reductase (NAD+), EC 1.5.1.3
   7,8-Dihydrofolate + H+ + NADH -> NAD+ + 5,6,7,8-Tetrahydrofolate  (cytosol)
   Genes: k141_79_269

2. Glycine cleavage complex, EC 2.1.2.10
   S Aminomethyldihydrolipoylprotein CH6NS2X + 5,6,7,8-Tetrahydrofolate -> Dihydrolipolprotein H2S2X + 5,10-Methylenetetrahydrofolate + Ammonium  (cytosol)
   Genes: k141_114_58 or (k141_114_58 and k141_74_14)

3. FGFT_1
   N1-(5-Phospho-D-ribosyl)glycinamide + H2O + 5,10-Methenyltetrahydrofolate -> N2-Formyl-N1-(5-phospho-D-ribosyl)glycinamide + 2 H+ + 5,6,7,8-Tetrahydrofolate  (cytosol)
   Genes: k141_159_125

Genes: k141_79_269, k141_159_125, k141_114_58, k141_74_14